Fatty acid biosynthesis - Aminobacter sp. Y103A
KEGG pathway amis00061
Organism: Aminobacter sp. Y103A (Prokaryotes > Bacteria > Alphaproteobacteria > Aminobacter)
Derived from the reference map by orthology, which does not show that the pathway is active here.
Class: Metabolism > Lipid metabolism

Fatty acid biosynthesis, elongation (module M00083, complete in this genome):
Step 1: Acetyl-[acyl-carrier protein] + Malonyl-[acyl-carrier protein] => Acetoacetyl-[acp]. Acetyl-[acyl-carrier protein] + Malonyl-[acyl-carrier protein] <=> Acetoacetyl-[acp] + CO2 + Acyl-carrier protein (R04355, EC 2.3.1.179, 2.3.1.41). Catalysed by 3-oxoacyl-[acyl-carrier-protein] synthase I: Amn_07160, Amn_28340; 3-oxoacyl-[acyl-carrier-protein] synthase II: Amn_19400, Amn_33620, Amn_33630.
Step 2: Acetoacetyl-[acp] <=> (3R)-3-Hydroxybutanoyl-[acyl-carrier protein]. (3R)-3-Hydroxybutanoyl-[acyl-carrier protein] + NADP+ <=> Acetoacetyl-[acp] + NADPH + H+ (R04533, EC 1.1.1.100). Catalysed by 3-oxoacyl-[acyl-carrier protein] reductase: Amn_19380, Amn_14030, Amn_25720, Amn_26950, Amn_28130, Amn_38030, Amn_pb01210.
Step 3: (3R)-3-Hydroxybutanoyl-[acyl-carrier protein] <=> But-2-enoyl-[acyl-carrier protein]. (3R)-3-Hydroxybutanoyl-[acyl-carrier protein] <=> But-2-enoyl-[acyl-carrier protein] + H2O (R04428, EC 4.2.1.59). Catalysed by 3-hydroxyacyl-[acyl-carrier protein] dehydratase / trans-2-decenoyl-[acyl-carrier protein] isomerase: Amn_07170.
Step 4: But-2-enoyl-[acyl-carrier protein] <=> Butyryl-[acp]. Butyryl-[acp] + NAD+ <=> But-2-enoyl-[acyl-carrier protein] + NADH + H+ (R04429, EC 1.3.1.9). Catalysed by enoyl-[acyl-carrier protein] reductase I: Amn_07150, Amn_15940. Alternatively: Butyryl-[acp] + NADP+ <=> But-2-enoyl-[acyl-carrier protein] + NADPH + H+ (R04430, EC 1.3.1.10). Catalysed by enoyl-[acyl-carrier protein] reductase I: Amn_07150, Amn_15940.
Step 5: Butyryl-[acp] + Malonyl-[acyl-carrier protein] => 3-Oxohexanoyl-[acp]. Butyryl-[acp] + Malonyl-[acyl-carrier protein] <=> 3-Oxohexanoyl-[acp] + CO2 + Acyl-carrier protein (R04952, EC 2.3.1.179, 2.3.1.41). Catalysed by 3-oxoacyl-[acyl-carrier-protein] synthase I: Amn_07160, Amn_28340; 3-oxoacyl-[acyl-carrier-protein] synthase II: Amn_19400, Amn_33620, Amn_33630.
Step 6: 3-Oxohexanoyl-[acp] <=> (3R)-3-Hydroxyhexanoyl-[acyl-carrier protein]. (3R)-3-Hydroxyhexanoyl-[acyl-carrier protein] + NADP+ <=> 3-Oxohexanoyl-[acp] + NADPH + H+ (R04953, EC 1.1.1.100). Catalysed by 3-oxoacyl-[acyl-carrier protein] reductase: Amn_19380, Amn_14030, Amn_25720, Amn_26950, Amn_28130, Amn_38030, Amn_pb01210.
Step 7: (3R)-3-Hydroxyhexanoyl-[acyl-carrier protein] <=> trans-Hex-2-enoyl-[acp]. (3R)-3-Hydroxyhexanoyl-[acyl-carrier protein] <=> trans-Hex-2-enoyl-[acp] + H2O (R04954, EC 4.2.1.59). Catalysed by 3-hydroxyacyl-[acyl-carrier protein] dehydratase / trans-2-decenoyl-[acyl-carrier protein] isomerase: Amn_07170.
Step 8: trans-Hex-2-enoyl-[acp] <=> Hexanoyl-[acp]. Hexanoyl-[acp] + NAD+ <=> trans-Hex-2-enoyl-[acp] + NADH + H+ (R04955, EC 1.3.1.9). Catalysed by enoyl-[acyl-carrier protein] reductase I: Amn_07150, Amn_15940. Alternatively: Hexanoyl-[acp] + NADP+ <=> trans-Hex-2-enoyl-[acp] + NADPH + H+ (R04956, EC 1.3.1.10). Catalysed by enoyl-[acyl-carrier protein] reductase I: Amn_07150, Amn_15940.
Step 9: Hexanoyl-[acp] + Malonyl-[acyl-carrier protein] => 3-Oxooctanoyl-[acp]. Hexanoyl-[acp] + Malonyl-[acyl-carrier protein] <=> 3-Oxooctanoyl-[acp] + CO2 + Acyl-carrier protein (R04957, EC 2.3.1.179, 2.3.1.41). Catalysed by 3-oxoacyl-[acyl-carrier-protein] synthase I: Amn_07160, Amn_28340; 3-oxoacyl-[acyl-carrier-protein] synthase II: Amn_19400, Amn_33620, Amn_33630.
Step 10: 3-Oxooctanoyl-[acp] <=> (3R)-3-Hydroxyoctanoyl-[acyl-carrier protein]. (3R)-3-Hydroxyoctanoyl-[acyl-carrier protein] + NADP+ <=> 3-Oxooctanoyl-[acp] + NADPH + H+ (R04536, EC 1.1.1.100). Catalysed by 3-oxoacyl-[acyl-carrier protein] reductase: Amn_19380, Amn_14030, Amn_25720, Amn_26950, Amn_28130, Amn_38030, Amn_pb01210.
Step 11: (3R)-3-Hydroxyoctanoyl-[acyl-carrier protein] <=> trans-Oct-2-enoyl-[acp]. (3R)-3-Hydroxyoctanoyl-[acyl-carrier protein] <=> trans-Oct-2-enoyl-[acp] + H2O (R04537, EC 4.2.1.59). Catalysed by 3-hydroxyacyl-[acyl-carrier protein] dehydratase / trans-2-decenoyl-[acyl-carrier protein] isomerase: Amn_07170.
Step 12: trans-Oct-2-enoyl-[acp] <=> Octanoyl-[acp]. Octanoyl-[acp] + NAD+ <=> trans-Oct-2-enoyl-[acp] + NADH + H+ (R04958, EC 1.3.1.9). Catalysed by enoyl-[acyl-carrier protein] reductase I: Amn_07150, Amn_15940. Alternatively: Octanoyl-[acp] + NADP+ <=> trans-Oct-2-enoyl-[acp] + NADPH + H+ (R04959, EC 1.3.1.10). Catalysed by enoyl-[acyl-carrier protein] reductase I: Amn_07150, Amn_15940.
Step 13: Octanoyl-[acp] + Malonyl-[acyl-carrier protein] => 3-Oxodecanoyl-[acp]. Octanoyl-[acp] + Malonyl-[acyl-carrier protein] <=> 3-Oxodecanoyl-[acp] + CO2 + Acyl-carrier protein (R04960, EC 2.3.1.179, 2.3.1.41). Catalysed by 3-oxoacyl-[acyl-carrier-protein] synthase I: Amn_07160, Amn_28340; 3-oxoacyl-[acyl-carrier-protein] synthase II: Amn_19400, Amn_33620, Amn_33630.
Step 14: 3-Oxodecanoyl-[acp] <=> (3R)-3-Hydroxydecanoyl-[acyl-carrier protein]. (3R)-3-Hydroxydecanoyl-[acyl-carrier protein] + NADP+ <=> 3-Oxodecanoyl-[acp] + NADPH (R04534, EC 1.1.1.100). Catalysed by 3-oxoacyl-[acyl-carrier protein] reductase: Amn_19380, Amn_14030, Amn_25720, Amn_26950, Amn_28130, Amn_38030, Amn_pb01210.
Step 15: (3R)-3-Hydroxydecanoyl-[acyl-carrier protein] <=> trans-Dec-2-enoyl-[acp]. (3R)-3-Hydroxydecanoyl-[acyl-carrier protein] <=> trans-Dec-2-enoyl-[acp] + H2O (R04535, EC 4.2.1.59). Catalysed by 3-hydroxyacyl-[acyl-carrier protein] dehydratase / trans-2-decenoyl-[acyl-carrier protein] isomerase: Amn_07170.
Step 16: trans-Dec-2-enoyl-[acp] <=> Decanoyl-[acp]. Decanoyl-[acp] + NAD+ <=> trans-Dec-2-enoyl-[acp] + NADH + H+ (R04961, EC 1.3.1.9). Catalysed by enoyl-[acyl-carrier protein] reductase I: Amn_07150, Amn_15940. Alternatively: Decanoyl-[acp] + NADP+ <=> trans-Dec-2-enoyl-[acp] + NADPH + H+ (R04962, EC 1.3.1.10). Catalysed by enoyl-[acyl-carrier protein] reductase I: Amn_07150, Amn_15940.
Step 17: Decanoyl-[acp] + Malonyl-[acyl-carrier protein] => 3-Oxododecanoyl-[acp]. Decanoyl-[acp] + Malonyl-[acyl-carrier protein] <=> 3-Oxododecanoyl-[acp] + CO2 + Acyl-carrier protein (R04963, EC 2.3.1.179, 2.3.1.41). Catalysed by 3-oxoacyl-[acyl-carrier-protein] synthase I: Amn_07160, Amn_28340; 3-oxoacyl-[acyl-carrier-protein] synthase II: Amn_19400, Amn_33620, Amn_33630.
Step 18: 3-Oxododecanoyl-[acp] <=> (3R)-3-Hydroxydodecanoyl-[acyl-carrier protein]. (3R)-3-Hydroxydodecanoyl-[acyl-carrier protein] + NADP+ <=> 3-Oxododecanoyl-[acp] + NADPH + H+ (R04964, EC 1.1.1.100). Catalysed by 3-oxoacyl-[acyl-carrier protein] reductase: Amn_19380, Amn_14030, Amn_25720, Amn_26950, Amn_28130, Amn_38030, Amn_pb01210.
Step 19: (3R)-3-Hydroxydodecanoyl-[acyl-carrier protein] <=> trans-Dodec-2-enoyl-[acp]. (3R)-3-Hydroxydodecanoyl-[acyl-carrier protein] <=> trans-Dodec-2-enoyl-[acp] + H2O (R04965, EC 4.2.1.59). Catalysed by 3-hydroxyacyl-[acyl-carrier protein] dehydratase / trans-2-decenoyl-[acyl-carrier protein] isomerase: Amn_07170.
Step 20: trans-Dodec-2-enoyl-[acp] <=> Dodecanoyl-[acyl-carrier protein]. Dodecanoyl-[acyl-carrier protein] + NAD+ <=> trans-Dodec-2-enoyl-[acp] + NADH + H+ (R04724, EC 1.3.1.9). Catalysed by enoyl-[acyl-carrier protein] reductase I: Amn_07150, Amn_15940. Alternatively: Dodecanoyl-[acyl-carrier protein] + NADP+ <=> trans-Dodec-2-enoyl-[acp] + NADPH + H+ (R04725, EC 1.3.1.10). Catalysed by enoyl-[acyl-carrier protein] reductase I: Amn_07150, Amn_15940.
Step 21: Dodecanoyl-[acyl-carrier protein] + Malonyl-[acyl-carrier protein] => 3-Oxotetradecanoyl-[acp]. Dodecanoyl-[acyl-carrier protein] + Malonyl-[acyl-carrier protein] <=> 3-Oxotetradecanoyl-[acp] + CO2 + Acyl-carrier protein (R04726, EC 2.3.1.179, 2.3.1.41). Catalysed by 3-oxoacyl-[acyl-carrier-protein] synthase I: Amn_07160, Amn_28340; 3-oxoacyl-[acyl-carrier-protein] synthase II: Amn_19400, Amn_33620, Amn_33630.
Step 22: 3-Oxotetradecanoyl-[acp] <=> (3R)-3-Hydroxytetradecanoyl-[acyl-carrier protein]. (3R)-3-Hydroxytetradecanoyl-[acyl-carrier protein] + NADP+ <=> 3-Oxotetradecanoyl-[acp] + NADPH + H+ (R04566, EC 1.1.1.100). Catalysed by 3-oxoacyl-[acyl-carrier protein] reductase: Amn_19380, Amn_14030, Amn_25720, Amn_26950, Amn_28130, Amn_38030, Amn_pb01210.
Step 23: (3R)-3-Hydroxytetradecanoyl-[acyl-carrier protein] <=> trans-Tetradec-2-enoyl-[acp]. (3R)-3-Hydroxytetradecanoyl-[acyl-carrier protein] <=> trans-Tetradec-2-enoyl-[acp] + H2O (R04568, EC 4.2.1.59). Catalysed by 3-hydroxyacyl-[acyl-carrier protein] dehydratase / trans-2-decenoyl-[acyl-carrier protein] isomerase: Amn_07170.
Step 24: trans-Tetradec-2-enoyl-[acp] <=> Tetradecanoyl-[acp]. Tetradecanoyl-[acp] + NAD+ <=> trans-Tetradec-2-enoyl-[acp] + NADH + H+ (R04966, EC 1.3.1.9). Catalysed by enoyl-[acyl-carrier protein] reductase I: Amn_07150, Amn_15940. Alternatively: Tetradecanoyl-[acp] + NADP+ <=> trans-Tetradec-2-enoyl-[acp] + NADPH + H+ (R04967, EC 1.3.1.10). Catalysed by enoyl-[acyl-carrier protein] reductase I: Amn_07150, Amn_15940.
Step 25: Tetradecanoyl-[acp] + Malonyl-[acyl-carrier protein] => 3-Oxohexadecanoyl-[acp]. Tetradecanoyl-[acp] + Malonyl-[acyl-carrier protein] <=> 3-Oxohexadecanoyl-[acp] + CO2 + Acyl-carrier protein (R04968, EC 2.3.1.179, 2.3.1.41). Catalysed by 3-oxoacyl-[acyl-carrier-protein] synthase I: Amn_07160, Amn_28340; 3-oxoacyl-[acyl-carrier-protein] synthase II: Amn_19400, Amn_33620, Amn_33630.
Step 26: 3-Oxohexadecanoyl-[acp] <=> (3R)-3-Hydroxypalmitoyl-[acyl-carrier protein]. (3R)-3-Hydroxypalmitoyl-[acyl-carrier protein] + NADP+ <=> 3-Oxohexadecanoyl-[acp] + NADPH + H+ (R04543, EC 1.1.1.100). Catalysed by 3-oxoacyl-[acyl-carrier protein] reductase: Amn_19380, Amn_14030, Amn_25720, Amn_26950, Amn_28130, Amn_38030, Amn_pb01210.
Step 27: (3R)-3-Hydroxypalmitoyl-[acyl-carrier protein] <=> trans-Hexadec-2-enoyl-[acp]. (3R)-3-Hydroxypalmitoyl-[acyl-carrier protein] <=> trans-Hexadec-2-enoyl-[acp] + H2O (R04544, EC 4.2.1.59). Catalysed by 3-hydroxyacyl-[acyl-carrier protein] dehydratase / trans-2-decenoyl-[acyl-carrier protein] isomerase: Amn_07170.
Step 28: trans-Hexadec-2-enoyl-[acp] <=> Hexadecanoyl-[acp]. Hexadecanoyl-[acp] + NAD+ <=> trans-Hexadec-2-enoyl-[acp] + NADH + H+ (R04969, EC 1.3.1.9). Catalysed by enoyl-[acyl-carrier protein] reductase I: Amn_07150, Amn_15940. Alternatively: Hexadecanoyl-[acp] + NADP+ <=> trans-Hexadec-2-enoyl-[acp] + NADPH + H+ (R04970, EC 1.3.1.10). Catalysed by enoyl-[acyl-carrier protein] reductase I: Amn_07150, Amn_15940.

Fatty acid biosynthesis, initiation (module M00082, complete in this genome):
Step 1: Acetyl-CoA <=> Malonyl-CoA. ATP + Acetyl-CoA + HCO3- <=> ADP + Orthophosphate + Malonyl-CoA (R00742, EC 6.4.1.2). Catalysed by acetyl-CoA carboxylase, biotin carboxylase subunit: Amn_31330; acetyl-CoA carboxylase carboxyl transferase subunit alpha: Amn_46600; acetyl-CoA carboxylase carboxyl transferase subunit beta: Amn_00450; acetyl-CoA carboxylase biotin carboxyl carrier protein: Amn_31320.
Step 2: Malonyl-CoA => Malonyl-[acyl-carrier protein]. Malonyl-CoA + Acyl-carrier protein <=> CoA + Malonyl-[acyl-carrier protein] (R01626, EC 2.3.1.39). Catalysed by [acyl-carrier-protein] S-malonyltransferase: Amn_19370.
Step 3: From the substrate of step 1: Acetyl-CoA => Acetyl-[acyl-carrier protein]. Reaction R01624. No gene is listed for this step.
Step 4: Acetyl-[acyl-carrier protein] + Malonyl-[acyl-carrier protein] => Acetoacetyl-[acp]. Reaction R04355 (Amn_07160, Amn_28340, Amn_19400, Amn_33620, Amn_33630), as in step 1 of module M00083.
- Alternative to steps 3-4: Acetyl-CoA + Malonyl-[acyl-carrier protein] => Acetoacetyl-[acp]. Acetyl-CoA + Malonyl-[acyl-carrier protein] <=> Acetoacetyl-[acp] + CoA + CO2 (R10707, EC 2.3.1.180). Catalysed by 3-oxoacyl-[acyl-carrier-protein] synthase III: Amn_10230, Amn_24030, Amn_24720.

Further reactions:
- Hexadecanoic acid => Palmitoyl-CoA. ATP + Hexadecanoic acid + CoA <=> AMP + Palmitoyl-CoA + Diphosphate (R01280, EC 6.2.1.3). Catalysed by long-chain-fatty-acid---CoA ligase: Amn_08720, Amn_27890, Amn_pa01490, Amn_pb01200, Amn_37330.
- Acyl-[acyl-carrier protein] + Malonyl-[acyl-carrier protein] => 3-Oxoacyl-[acyl-carrier protein]. Acyl-[acyl-carrier protein] + Malonyl-[acyl-carrier protein] <=> 3-Oxoacyl-[acyl-carrier protein] + CO2 + Acyl-carrier protein (R02768, EC 2.3.1.179, 2.3.1.41). Catalysed by 3-oxoacyl-[acyl-carrier-protein] synthase I: Amn_07160, Amn_28340; 3-oxoacyl-[acyl-carrier-protein] synthase II: Amn_19400, Amn_33620, Amn_33630.
- 3-Oxoacyl-[acyl-carrier protein] <=> (3R)-3-Hydroxyacyl-[acyl-carrier protein]. (3R)-3-Hydroxyacyl-[acyl-carrier protein] + NADP+ <=> 3-Oxoacyl-[acyl-carrier protein] + NADPH + H+ (R02767, EC 1.1.1.100). Catalysed by 3-oxoacyl-[acyl-carrier protein] reductase: Amn_19380, Amn_14030, Amn_25720, Amn_26950, Amn_28130, Amn_38030, Amn_pb01210.
- (3R)-3-Hydroxyacyl-[acyl-carrier protein] <=> trans-2,3-Dehydroacyl-[acyl-carrier protein]. (3R)-3-Hydroxyacyl-[acyl-carrier protein] <=> trans-2,3-Dehydroacyl-[acyl-carrier protein] + H2O (R10208, EC 4.2.1.59). Catalysed by 3-hydroxyacyl-[acyl-carrier protein] dehydratase / trans-2-decenoyl-[acyl-carrier protein] isomerase: Amn_07170.
- trans-2,3-Dehydroacyl-[acyl-carrier protein] <=> Acyl-[acyl-carrier protein]. Acyl-[acyl-carrier protein] + NAD+ <=> trans-2,3-Dehydroacyl-[acyl-carrier protein] + NADH + H+ (R01403, EC 1.3.1.9). Catalysed by enoyl-[acyl-carrier protein] reductase I: Amn_07150, Amn_15940.
- trans-2,3-Dehydroacyl-[acyl-carrier protein] <=> Acyl-[acyl-carrier protein]. Acyl-[acyl-carrier protein] + NADP+ <=> trans-2,3-Dehydroacyl-[acyl-carrier protein] + NADPH + H+ (R01404, EC 1.3.1.10). Catalysed by enoyl-[acyl-carrier protein] reductase I: Amn_07150, Amn_15940.
- Hexadecanoyl-[acp] + Malonyl-[acyl-carrier protein] => 3-Oxostearoyl-[acp]. Hexadecanoyl-[acp] + Malonyl-[acyl-carrier protein] <=> 3-Oxostearoyl-[acp] + Acyl-carrier protein + CO2 (R07762, EC 2.3.1.179, 2.3.1.41). Catalysed by 3-oxoacyl-[acyl-carrier-protein] synthase I: Amn_07160, Amn_28340; 3-oxoacyl-[acyl-carrier-protein] synthase II: Amn_19400, Amn_33620, Amn_33630.
- 3-Oxostearoyl-[acp] <=> (3R)-3-Hydroxyoctadecanoyl-[acyl-carrier protein]. 3-Oxostearoyl-[acp] + NADPH + H+ <=> (3R)-3-Hydroxyoctadecanoyl-[acyl-carrier protein] + NADP+ (R07763, EC 1.1.1.100). Catalysed by 3-oxoacyl-[acyl-carrier protein] reductase: Amn_19380, Amn_14030, Amn_25720, Amn_26950, Amn_28130, Amn_38030, Amn_pb01210.
- (2E)-Octadecenoyl-[acp] <=> Octadecanoyl-[acyl-carrier protein]. (2E)-Octadecenoyl-[acp] + NADH + H+ <=> Octadecanoyl-[acyl-carrier protein] + NAD+ (R07765, EC 1.3.1.9). Catalysed by enoyl-[acyl-carrier protein] reductase I: Amn_07150, Amn_15940.
- trans-Dec-2-enoyl-[acp] <=> cis-Dec-3-enoyl-[acp] (R07639, EC 5.3.3.14). Catalysed by 3-hydroxyacyl-[acyl-carrier protein] dehydratase / trans-2-decenoyl-[acyl-carrier protein] isomerase: Amn_07170.
- Long-chain fatty acid => Long-chain acyl-CoA. ATP + Long-chain fatty acid + CoA <=> AMP + Diphosphate + Long-chain acyl-CoA (R00390, EC 6.2.1.3). Catalysed by long-chain-fatty-acid---CoA ligase: Amn_08720, Amn_27890, Amn_pa01490, Amn_pb01200, Amn_37330.

Other genes on the map:
- Amn_19390: acyl carrier protein [K02078]

Modules complete in this genome:
- beta-Oxidation, acyl-CoA synthesis (M00086)
- Fatty acid biosynthesis, initiation (M00082)
- Fatty acid biosynthesis, elongation (M00083)
